AGORA2 Escherichia coli KTE26: ROS detoxification
Organism: Escherichia coli KTE26
3 reactions and 10 genes.

- 2 H+ + 2 superoxide -> Hydrogen peroxide + O2 in the cytosol. Superoxide Dismutase (EC 1.15.1.1), encoded by WEK_RS01960 or (WP_000007283.1 or WEK_RS13800) or WEK_RS13850 or WP_001297064.1 or WP_001296937.1. KEGG R00275; MetaNetX MNXR104498.
- Hydrogen peroxide + Reduced thioredoxin -> 2 H2O + Oxidized thioredoxin in the cytosol. hydrogen peroxide reductase (thioredoxin) (EC 1.11.1.7), encoded by WEK_RS02570 or WP_001267176.1. MetaNetX MNXR84323.
- 2 Hydrogen peroxide -> 2 H2O + O2 in the cytosol. Hydrogen-Peroxide:Hydrogen-Peroxide Oxidoreductase Ec:1.11.1.6, encoded by (WEK_RS13420 or WEK_RS01770) or (WEK_RS01770 or WEK_RS13420). MetaNetX MNXR1045.

Genes: WEK_RS01960, WP_000007283.1, WEK_RS13800, WEK_RS13850, WP_001297064.1, WP_001296937.1, WEK_RS02570, WP_001267176.1, WEK_RS13420, WEK_RS01770